# Acarbose and validamycin biosynthesis - Streptococcus agalactiae COH1
KEGG pathway sagt00525
Organism: Streptococcus agalactiae COH1 (Prokaryotes > Bacteria > Bacilli > Streptococcus)
Genes are placed on KEGG's reference pathway by orthology. The organism may not use every step.
Class: Metabolism > Biosynthesis of other secondary metabolites

## Reactions
D-Glucose 1-phosphate => dTDP-glucose. dTTP + D-Glucose 1-phosphate <=> Diphosphate + dTDP-glucose (R02328, EC 2.7.7.24). Catalysed by glucose-1-phosphate thymidylyltransferase: GBSCOH1_1106.
dTDP-glucose => dTDP-4-oxo-6-deoxy-D-glucose. dTDP-glucose <=> dTDP-4-oxo-6-deoxy-D-glucose + H2O (R06513, EC 4.2.1.46). Catalysed by dTDP-glucose 4,6-dehydratase: GBSCOH1_1104.
